GSMNTB1_1 (Braden-Griebel/mycogeneexplorer): Reactions with no subsystem (part 2 of 2)
Organism: Mycobacterium tuberculosis H37Rv
808 reactions and 721 genes.

421. R575
   NAD + COA + FAD + NONADECANOYL_COA -> NADH + ACCOA + FADH2 + HEPTADECANOYL_COA
   Genes: fadE1 or fadE2 or Rv0215c or fadE4 or fadE5 or fadE6 or fadE7 or fadE9 or fadE10 or fadE12 or fadE13 or mbtN or fadE15 or fadE16 or fadE18 or fadE17 or fadE20 or fadE21 or fadE22 or fadE24 or fadE23 or fadE25 or fadE26 or fadE27 or fadE29 or fadE28 or fadE30 or fadE31 or fadE32 or fadE33 or fadE34 or fadE36 or fadE35 or fadE8 or fadE19 and echA1 or echA2 or echA3 or echA4 or echA5 or echA7 or echA8 or echA9 or echA11 or echA10 or echA12 or echA13 or echA14 or echA15 or echA16 or echA17 or echA19 or echA20 or echA21 or echA6 and fadB2 or fadB3 or fadB5 or fadB4 and fadA2 or fadA3 or fadA5 or fadA6 or fadA4 or Rv0859

422. R552
   NAD + COA + FAD + OCTACOSANOYL_COA -> NADH + ACCOA + FADH2 + HEXACOSANOYL_COA
   Genes: fadE1 or fadE2 or Rv0215c or fadE4 or fadE5 or fadE6 or fadE7 or fadE9 or fadE10 or fadE12 or fadE13 or mbtN or fadE15 or fadE16 or fadE18 or fadE17 or fadE20 or fadE21 or fadE22 or fadE24 or fadE23 or fadE25 or fadE26 or fadE27 or fadE29 or fadE28 or fadE30 or fadE31 or fadE32 or fadE33 or fadE34 or fadE36 or fadE35 or fadE8 or fadE19 and echA1 or echA2 or echA3 or echA4 or echA5 or echA7 or echA8 or echA9 or echA11 or echA10 or echA12 or echA13 or echA14 or echA15 or echA16 or echA17 or echA19 or echA20 or echA21 or echA6 and fadB2 or fadB3 or fadB5 or fadB4 and fadA2 or fadA3 or fadA5 or fadA6 or fadA4 or Rv0859

423. R508
   BIOTIN_CO2 + HEXACOSANOYL_COA -> BIOT + HEXACOSANOYL_COA_CO2
   Genes: accD5 and accD4 and accA3

424. R553
   NAD + COA + FAD + HEXACOSANOYL_COA -> NADH + ACCOA + FADH2 + TETRACOSANOYL_COA
   Genes: fadE1 or fadE2 or Rv0215c or fadE4 or fadE5 or fadE6 or fadE7 or fadE9 or fadE10 or fadE12 or fadE13 or mbtN or fadE15 or fadE16 or fadE18 or fadE17 or fadE20 or fadE21 or fadE22 or fadE24 or fadE23 or fadE25 or fadE26 or fadE27 or fadE29 or fadE28 or fadE30 or fadE31 or fadE32 or fadE33 or fadE34 or fadE36 or fadE35 or fadE8 or fadE19 and echA1 or echA2 or echA3 or echA4 or echA5 or echA7 or echA8 or echA9 or echA11 or echA10 or echA12 or echA13 or echA14 or echA15 or echA16 or echA17 or echA19 or echA20 or echA21 or echA6 and fadB2 or fadB3 or fadB5 or fadB4 and fadA2 or fadA3 or fadA5 or fadA6 or fadA4 or Rv0859

425. R554
   NAD + COA + FAD + TETRACOSANOYL_COA -> NADH + ACCOA + FADH2 + DOCOSANOYL_COA
   Genes: fadE1 or fadE2 or Rv0215c or fadE4 or fadE5 or fadE6 or fadE7 or fadE9 or fadE10 or fadE12 or fadE13 or mbtN or fadE15 or fadE16 or fadE18 or fadE17 or fadE20 or fadE21 or fadE22 or fadE24 or fadE23 or fadE25 or fadE26 or fadE27 or fadE29 or fadE28 or fadE30 or fadE31 or fadE32 or fadE33 or fadE34 or fadE36 or fadE35 or fadE8 or fadE19 and echA1 or echA2 or echA3 or echA4 or echA5 or echA7 or echA8 or echA9 or echA11 or echA10 or echA12 or echA13 or echA14 or echA15 or echA16 or echA17 or echA19 or echA20 or echA21 or echA6 and fadB2 or fadB3 or fadB5 or fadB4 and fadA2 or fadA3 or fadA5 or fadA6 or fadA4 or Rv0859

426. R555
   NAD + COA + FAD + DOCOSANOYL_COA -> NADH + ACCOA + FADH2 + EICOSANOYL_COA
   Genes: fadE1 or fadE2 or Rv0215c or fadE4 or fadE5 or fadE6 or fadE7 or fadE9 or fadE10 or fadE12 or fadE13 or mbtN or fadE15 or fadE16 or fadE18 or fadE17 or fadE20 or fadE21 or fadE22 or fadE24 or fadE23 or fadE25 or fadE26 or fadE27 or fadE29 or fadE28 or fadE30 or fadE31 or fadE32 or fadE33 or fadE34 or fadE36 or fadE35 or fadE8 or fadE19 and echA1 or echA2 or echA3 or echA4 or echA5 or echA7 or echA8 or echA9 or echA11 or echA10 or echA12 or echA13 or echA14 or echA15 or echA16 or echA17 or echA19 or echA20 or echA21 or echA6 and fadB2 or fadB3 or fadB5 or fadB4 and fadA2 or fadA3 or fadA5 or fadA6 or fadA4 or Rv0859

427. R556
   NAD + COA + FAD + EICOSANOYL_COA -> NADH + ACCOA + FADH2 + OCTADECANOYL_COA
   Genes: fadE1 or fadE2 or Rv0215c or fadE4 or fadE5 or fadE6 or fadE7 or fadE9 or fadE10 or fadE12 or fadE13 or mbtN or fadE15 or fadE16 or fadE18 or fadE17 or fadE20 or fadE21 or fadE22 or fadE24 or fadE23 or fadE25 or fadE26 or fadE27 or fadE29 or fadE28 or fadE30 or fadE31 or fadE32 or fadE33 or fadE34 or fadE36 or fadE35 or fadE8 or fadE19 and echA1 or echA2 or echA3 or echA4 or echA5 or echA7 or echA8 or echA9 or echA11 or echA10 or echA12 or echA13 or echA14 or echA15 or echA16 or echA17 or echA19 or echA20 or echA21 or echA6 and fadB2 or fadB3 or fadB5 or fadB4 and fadA2 or fadA3 or fadA5 or fadA6 or fadA4 or Rv0859

428. R557
   NAD + COA + FAD + OCTADECANOYL_COA -> NADH + ACCOA + FADH2 + HEXADECANOYL_COA
   Genes: fadE1 or fadE2 or Rv0215c or fadE4 or fadE5 or fadE6 or fadE7 or fadE9 or fadE10 or fadE12 or fadE13 or mbtN or fadE15 or fadE16 or fadE18 or fadE17 or fadE20 or fadE21 or fadE22 or fadE24 or fadE23 or fadE25 or fadE26 or fadE27 or fadE29 or fadE28 or fadE30 or fadE31 or fadE32 or fadE33 or fadE34 or fadE36 or fadE35 or fadE8 or fadE19 and echA1 or echA2 or echA3 or echA4 or echA5 or echA7 or echA8 or echA9 or echA11 or echA10 or echA12 or echA13 or echA14 or echA15 or echA16 or echA17 or echA19 or echA20 or echA21 or echA6 and fadB2 or fadB3 or fadB5 or fadB4 and fadA2 or fadA3 or fadA5 or fadA6 or fadA4 or Rv0859

429. R558
   NAD + COA + FAD + HEXADECANOYL_COA -> NADH + ACCOA + FADH2 + TETRADECANOYL_COA
   Genes: fadE1 or fadE2 or Rv0215c or fadE4 or fadE5 or fadE6 or fadE7 or fadE9 or fadE10 or fadE12 or fadE13 or mbtN or fadE15 or fadE16 or fadE18 or fadE17 or fadE20 or fadE21 or fadE22 or fadE24 or fadE23 or fadE25 or fadE26 or fadE27 or fadE29 or fadE28 or fadE30 or fadE31 or fadE32 or fadE33 or fadE34 or fadE36 or fadE35 or fadE8 or fadE19 and echA1 or echA2 or echA3 or echA4 or echA5 or echA7 or echA8 or echA9 or echA11 or echA10 or echA12 or echA13 or echA14 or echA15 or echA16 or echA17 or echA19 or echA20 or echA21 or echA6 and fadB2 or fadB3 or fadB5 or fadB4 and fadA2 or fadA3 or fadA5 or fadA6 or fadA4 or Rv0859

430. R559
   NAD + COA + FAD + TETRADECANOYL_COA -> NADH + ACCOA + FADH2 + DODECANOYL_COA
   Genes: fadE1 or fadE2 or Rv0215c or fadE4 or fadE5 or fadE6 or fadE7 or fadE9 or fadE10 or fadE12 or fadE13 or mbtN or fadE15 or fadE16 or fadE18 or fadE17 or fadE20 or fadE21 or fadE22 or fadE24 or fadE23 or fadE25 or fadE26 or fadE27 or fadE29 or fadE28 or fadE30 or fadE31 or fadE32 or fadE33 or fadE34 or fadE36 or fadE35 or fadE8 or fadE19 and echA1 or echA2 or echA3 or echA4 or echA5 or echA7 or echA8 or echA9 or echA11 or echA10 or echA12 or echA13 or echA14 or echA15 or echA16 or echA17 or echA19 or echA20 or echA21 or echA6 and fadB2 or fadB3 or fadB5 or fadB4 and fadA2 or fadA3 or fadA5 or fadA6 or fadA4 or Rv0859

431. R560
   NAD + COA + FAD + DODECANOYL_COA -> NADH + ACCOA + FADH2 + DECANOYL_COA
   Genes: fadE1 or fadE2 or Rv0215c or fadE4 or fadE5 or fadE6 or fadE7 or fadE9 or fadE10 or fadE12 or fadE13 or mbtN or fadE15 or fadE16 or fadE18 or fadE17 or fadE20 or fadE21 or fadE22 or fadE24 or fadE23 or fadE25 or fadE26 or fadE27 or fadE29 or fadE28 or fadE30 or fadE31 or fadE32 or fadE33 or fadE34 or fadE36 or fadE35 or fadE8 or fadE19 and echA1 or echA2 or echA3 or echA4 or echA5 or echA7 or echA8 or echA9 or echA11 or echA10 or echA12 or echA13 or echA14 or echA15 or echA16 or echA17 or echA19 or echA20 or echA21 or echA6 and fadB2 or fadB3 or fadB5 or fadB4 and fadA2 or fadA3 or fadA5 or fadA6 or fadA4 or Rv0859

432. R561
   NAD + COA + FAD + DECANOYL_COA -> NADH + ACCOA + FADH2 + OCTANOYL_COA
   Genes: fadE1 or fadE2 or Rv0215c or fadE4 or fadE5 or fadE6 or fadE7 or fadE9 or fadE10 or fadE12 or fadE13 or mbtN or fadE15 or fadE16 or fadE18 or fadE17 or fadE20 or fadE21 or fadE22 or fadE24 or fadE23 or fadE25 or fadE26 or fadE27 or fadE29 or fadE28 or fadE30 or fadE31 or fadE32 or fadE33 or fadE34 or fadE36 or fadE35 or fadE8 or fadE19 and echA1 or echA2 or echA3 or echA4 or echA5 or echA7 or echA8 or echA9 or echA11 or echA10 or echA12 or echA13 or echA14 or echA15 or echA16 or echA17 or echA19 or echA20 or echA21 or echA6 and fadB2 or fadB3 or fadB5 or fadB4 and fadA2 or fadA3 or fadA5 or fadA6 or fadA4 or Rv0859

433. R562
   NAD + COA + FAD + OCTANOYL_COA -> NADH + ACCOA + FADH2 + HEXANOYL_COA
   Genes: fadE1 or fadE2 or Rv0215c or fadE4 or fadE5 or fadE6 or fadE7 or fadE9 or fadE10 or fadE12 or fadE13 or mbtN or fadE15 or fadE16 or fadE18 or fadE17 or fadE20 or fadE21 or fadE22 or fadE24 or fadE23 or fadE25 or fadE26 or fadE27 or fadE29 or fadE28 or fadE30 or fadE31 or fadE32 or fadE33 or fadE34 or fadE36 or fadE35 or fadE8 or fadE19 and echA1 or echA2 or echA3 or echA4 or echA5 or echA7 or echA8 or echA9 or echA11 or echA10 or echA12 or echA13 or echA14 or echA15 or echA16 or echA17 or echA19 or echA20 or echA21 or echA6 and fadB2 or fadB3 or fadB5 or fadB4 and fadA2 or fadA3 or fadA5 or fadA6 or fadA4 or Rv0859

434. R563
   NAD + COA + FAD + HEXANOYL_COA -> NADH + ACCOA + FADH2 + BUTANOYL_COA
   Genes: fadE1 or fadE2 or Rv0215c or fadE4 or fadE5 or fadE6 or fadE7 or fadE9 or fadE10 or fadE12 or fadE13 or mbtN or fadE15 or fadE16 or fadE18 or fadE17 or fadE20 or fadE21 or fadE22 or fadE24 or fadE23 or fadE25 or fadE26 or fadE27 or fadE29 or fadE28 or fadE30 or fadE31 or fadE32 or fadE33 or fadE34 or fadE36 or fadE35 or fadE8 or fadE19 and echA1 or echA2 or echA3 or echA4 or echA5 or echA7 or echA8 or echA9 or echA11 or echA10 or echA12 or echA13 or echA14 or echA15 or echA16 or echA17 or echA19 or echA20 or echA21 or echA6 and fadB2 or fadB3 or fadB5 or fadB4 and fadA2 or fadA3 or fadA5 or fadA6 or fadA4 or Rv0859

435. R564
   NAD + COA + FAD + BUTANOYL_COA -> NADH + 2 ACCOA + FADH2
   Genes: fadE1 or fadE2 or Rv0215c or fadE4 or fadE5 or fadE6 or fadE7 or fadE9 or fadE10 or fadE12 or fadE13 or mbtN or fadE15 or fadE16 or fadE18 or fadE17 or fadE20 or fadE21 or fadE22 or fadE24 or fadE23 or fadE25 or fadE26 or fadE27 or fadE29 or fadE28 or fadE30 or fadE31 or fadE32 or fadE33 or fadE34 or fadE36 or fadE35 or fadE8 or fadE19 and echA1 or echA2 or echA3 or echA4 or echA5 or echA7 or echA8 or echA9 or echA11 or echA10 or echA12 or echA13 or echA14 or echA15 or echA16 or echA17 or echA19 or echA20 or echA21 or echA6 and fadB2 or fadB3 or fadB5 or fadB4 and fadA2 or fadA3 or fadA5 or fadA6 or fadA4 or Rv0859

436. R548
   ATP + COA + HEXACOSANOATE -> PPi + AMP + HEXACOSANOYL_COA
   Genes: fadD34 or fadD10 or fadD7 or fadD5 or fadD4 or fadD2 or Rv0275c or fadD30 or fadD8 or Rv0852 or fadD14 or fadD21 or fadD36 or fadD6 or mbtM or fadD12 or fadD25 or fadD24 or fadD1 or fadD31 or fadD15 or fadD35 or fadD9 or fadD26 or fadD28 or fadD22 or fadD29 or fadD13 or fadD17 or fadD18 or fadD19 or fadD3 or fadD32 or fadD23

437. R541
   ATP + COA + HEXADECANOATE -> PPi + AMP + HEXADECANOYL_COA
   Genes: fadD34 or fadD10 or fadD7 or fadD5 or fadD4 or fadD2 or Rv0275c or fadD30 or fadD8 or Rv0852 or fadD14 or fadD21 or fadD36 or fadD6 or mbtM or fadD12 or fadD25 or fadD24 or fadD1 or fadD31 or fadD15 or fadD35 or fadD9 or fadD26 or fadD28 or fadD22 or fadD29 or fadD13 or fadD17 or fadD18 or fadD19 or fadD3 or fadD32 or fadD23

438. R574
   MAG -> GL + 0.2 HEXADECANOATE + 0.1 OCTADECANOATE + 0.1 9_OCTADECENOATE + 0.1 EICOSANOATE + 0.1 tetracosanoate + 0.1 HEXACOSANOATE + 0.1 PENTADECANOATE + 0.1 NONADECANOATE
   Genes: Rv0183 or Rv2854

439. R1
   ATP + GL -> GL3P + H + ADP
   Genes: glpK

440. R591
   DHAP + NADH <-> GL3P + NAD
   Genes: gpdA2 or Rv0564

441. R592
   GL3P + CDPDG <-> CMP + PGP
   Genes: pgsA3

442. R593
   PGP -> PI + PG

443. CL
   0.647 CDPDG + 0.647 PG -> 0.647 CMP + CL
   Genes: pgsA2

444. R551
   ATP + COA + NONADECANOATE -> PPi + AMP + NONADECANOYL_COA
   Genes: fadD34 or fadD10 or fadD7 or fadD5 or fadD4 or fadD2 or Rv0275c or fadD30 or fadD8 or Rv0852 or fadD14 or fadD21 or fadD36 or fadD6 or mbtM or fadD12 or fadD25 or fadD24 or fadD1 or fadD31 or fadD15 or fadD35 or fadD9 or fadD26 or fadD28 or fadD22 or fadD29 or fadD13 or fadD17 or fadD18 or fadD19 or fadD3 or fadD32 or fadD23

445. R543
   ATP + COA + OCTADECANOATE -> PPi + AMP + OCTADECANOYL_COA
   Genes: fadD34 or fadD10 or fadD7 or fadD5 or fadD4 or fadD2 or Rv0275c or fadD30 or fadD8 or Rv0852 or fadD14 or fadD21 or fadD36 or fadD6 or mbtM or fadD12 or fadD25 or fadD24 or fadD1 or fadD31 or fadD15 or fadD35 or fadD9 or fadD26 or fadD28 or fadD22 or fadD29 or fadD13 or fadD17 or fadD18 or fadD19 or fadD3 or fadD32 or fadD23

446. R549
   ATP + COA + PENTADECANOATE -> PPi + AMP + PENTADECANOYL_COA
   Genes: fadD34 or fadD10 or fadD7 or fadD5 or fadD4 or fadD2 or Rv0275c or fadD30 or fadD8 or Rv0852 or fadD14 or fadD21 or fadD36 or fadD6 or mbtM or fadD12 or fadD25 or fadD24 or fadD1 or fadD31 or fadD15 or fadD35 or fadD9 or fadD26 or fadD28 or fadD22 or fadD29 or fadD13 or fadD17 or fadD18 or fadD19 or fadD3 or fadD32 or fadD23

447. R547
   ATP + COA + tetracosanoate -> PPi + AMP + TETRACOSANOYL_COA
   Genes: fadD34 or fadD10 or fadD7 or fadD5 or fadD4 or fadD2 or Rv0275c or fadD30 or fadD8 or Rv0852 or fadD14 or fadD21 or fadD36 or fadD6 or mbtM or fadD12 or fadD25 or fadD24 or fadD1 or fadD31 or fadD15 or fadD35 or fadD9 or fadD26 or fadD28 or fadD22 or fadD29 or fadD13 or fadD17 or fadD18 or fadD19 or fadD3 or fadD32 or fadD23

448. R588
   CTP + PA <-> PPi + CDPDG
   Genes: cdsA

449. R589
   SER + CDPDG <-> CMP + PS
   Genes: pssA

450. PE
   1.23 PS -> 1.23 CO2 + PE
   Genes: psd

451. R422
   SAM_2_OXOBUTANOATE -> SAM

452. R567
   NAD + COA + FAD + CIS_DELTA_5_TETRADECANOYL_COA -> NADH + ACCOA + FADH2 + CIS_DELTA_3_DODECANOYL_COA
   Genes: fadE1 or fadE2 or Rv0215c or fadE4 or fadE5 or fadE6 or fadE7 or fadE9 or fadE10 or fadE12 or fadE13 or mbtN or fadE15 or fadE16 or fadE18 or fadE17 or fadE20 or fadE21 or fadE22 or fadE24 or fadE23 or fadE25 or fadE26 or fadE27 or fadE29 or fadE28 or fadE30 or fadE31 or fadE32 or fadE33 or fadE34 or fadE36 or fadE35 or fadE8 or fadE19 and echA1 or echA2 or echA3 or echA4 or echA5 or echA7 or echA8 or echA9 or echA11 or echA10 or echA12 or echA13 or echA14 or echA15 or echA16 or echA17 or echA19 or echA20 or echA21 or echA6 and fadB2 or fadB3 or fadB5 or fadB4 and fadA2 or fadA3 or fadA5 or fadA6 or fadA4 or Rv0859

453. R568
   CIS_DELTA_3_DODECANOYL_COA -> TRANS_DELTA_2_DODECANOYL_COA
   Genes: fadE1 or fadE2 or Rv0215c or fadE4 or fadE5 or fadE6 or fadE7 or fadE9 or fadE10 or fadE12 or fadE13 or mbtN or fadE15 or fadE16 or fadE18 or fadE17 or fadE20 or fadE21 or fadE22 or fadE24 or fadE23 or fadE25 or fadE26 or fadE27 or fadE29 or fadE28 or fadE30 or fadE31 or fadE32 or fadE33 or fadE34 or fadE36 or fadE35 or fadE8 or fadE19 and echA1 or echA2 or echA3 or echA4 or echA5 or echA7 or echA8 or echA9 or echA11 or echA10 or echA12 or echA13 or echA14 or echA15 or echA16 or echA17 or echA19 or echA20 or echA21 or echA6 and fadB2 or fadB3 or fadB5 or fadB4 and fadA2 or fadA3 or fadA5 or fadA6 or fadA4 or Rv0859

454. R569
   TRANS_DELTA_2_DODECANOYL_COA -> TRANS_DELTA_2_HYDROXY_DODECANOYL_COA
   Genes: fadE1 or fadE2 or Rv0215c or fadE4 or fadE5 or fadE6 or fadE7 or fadE9 or fadE10 or fadE12 or fadE13 or mbtN or fadE15 or fadE16 or fadE18 or fadE17 or fadE20 or fadE21 or fadE22 or fadE24 or fadE23 or fadE25 or fadE26 or fadE27 or fadE29 or fadE28 or fadE30 or fadE31 or fadE32 or fadE33 or fadE34 or fadE36 or fadE35 or fadE8 or fadE19 and echA1 or echA2 or echA3 or echA4 or echA5 or echA7 or echA8 or echA9 or echA11 or echA10 or echA12 or echA13 or echA14 or echA15 or echA16 or echA17 or echA19 or echA20 or echA21 or echA6 and fadB2 or fadB3 or fadB5 or fadB4 and fadA2 or fadA3 or fadA5 or fadA6 or fadA4 or Rv0859

455. R570
   NAD + TRANS_DELTA_2_HYDROXY_DODECANOYL_COA -> NADH + DODECANOYL_COA
   Genes: fadE1 or fadE2 or Rv0215c or fadE4 or fadE5 or fadE6 or fadE7 or fadE9 or fadE10 or fadE12 or fadE13 or mbtN or fadE15 or fadE16 or fadE18 or fadE17 or fadE20 or fadE21 or fadE22 or fadE24 or fadE23 or fadE25 or fadE26 or fadE27 or fadE29 or fadE28 or fadE30 or fadE31 or fadE32 or fadE33 or fadE34 or fadE36 or fadE35 or fadE8 or fadE19 and echA1 or echA2 or echA3 or echA4 or echA5 or echA7 or echA8 or echA9 or echA11 or echA10 or echA12 or echA13 or echA14 or echA15 or echA16 or echA17 or echA19 or echA20 or echA21 or echA6 and fadB2 or fadB3 or fadB5 or fadB4 and fadA2 or fadA3 or fadA5 or fadA6 or fadA4 or Rv0859

456. R436
   2 SAM + CoproporphyrinogenIII -> 2 CO2 + 2 MET + ProtoporphyrinogenIX
   Genes: hemN

457. R257
   SER + HCYS -> LLCT
   Genes: cbs

458. R258
   LLCT -> NH3 + OBUT + CYS
   Genes: metB

459. R181
   NH3 + OBUT + CYS -> LLCT
   Genes: metB

460. R189
   CYS -> PYR + H2S + NH3
   Genes: csd

461. R254
   H2S + OAHSER -> AC + HCYS
   Genes: metB

462. R255
   H2S + OSLHSER -> SUCC + HCYS
   Genes: metB

463. R216
   PYR + OBUT -> CO2 + ABUT
   Genes: ilvX or ilvG or ilvB1 or ilvB2 and ilvN

464. R217
   NADPH + ABUT -> NADP + DIHYDROXYMETHYLPENTANOATE
   Genes: ilvC

465. R218
   DIHYDROXYMETHYLPENTANOATE -> OXOMETHYLPENTANOATE
   Genes: ilvD

466. R232
   PYR + ASPSA -> DIHYDRODIPICOLINATE
   Genes: dapA

467. R233
   NADH + NADPH + 2 DIHYDRODIPICOLINATE -> NAD + NADP + 2 TETRAHYDRODIPICOLINATE
   Genes: dapB

468. R234
   SUCCOA + TETRAHYDRODIPICOLINATE -> COA + SAOPIM
   Genes: dapD

469. R678
   G3P + PYR -> CO2 + DX5P
   Genes: dxs2 or dxs1

470. R470
   TS_COSH_TYR + DX5P -> TS_PROTEIN + HEMT
   Genes: thiG

471. R471
   ATP + HEMT -> ADP + MPET

472. R466
   TS_PROTEIN -> TS_COSH_TYR

473. R679
   NADPH + DX5P -> NADP + MDE4P
   Genes: dxr

474. R680
   CTP + MDE4P -> PPi + CDPMDE
   Genes: ispD

475. R681
   ATP + CDPMDE -> ADP + 2PCDPMDE
   Genes: ispE

476. R682
   2PCDPMDE -> CMP + MDECPP
   Genes: ispF

477. R683
   NADH + MDECPP -> NAD + HMB4PP
   Genes: gcpE

478. R684
   NADH + HMB4PP -> NAD + IPP
   Genes: Rv3382c or lytB2

479. R685
   IPP <-> DMPP
   Genes: idi

480. R686
   IPP + DMPP -> PPi + GPP
   Genes: idsA1 or idsB or idsA2

481. R687
   IPP + GPP -> PPi + FPP
   Genes: Rv1086

482. R688
   FPP + IPP -> PPi + GGPP
   Genes: idsA1

483. R689
   IPP + GGPP -> PPi + PPPP
   Genes: idsA1

484. R690
   IPP + PPPP -> PPi + HPPP

485. R691
   IPP + HPPP -> PPi + HEPPP
   Genes: grcC1

486. R692
   IPP + HEPPP -> PPi + OPP

487. R693
   IPP + OPP -> PPi + NPP

488. R417
   DHN + NPP -> PPi + CO2 + DMK
   Genes: menA

489. R418
   SAM + DMK -> MKH2 + SAH

490. R694
   FPP + 7 IPP -> DPP
   Genes: Rv2361c

491. R240
   CYS + OSLHSER -> SUCC + LLCT
   Genes: metB

492. R394
   CYS + CTP + 4PPNTO -> PPi + CMP + 4PPNCYS
   Genes: dfp

493. R395
   4PPNCYS -> CO2 + 4PPNTE
   Genes: dfp

494. R396
   ATP + 4PPNTE -> PPi + DPCOA
   Genes: kdtB

495. R397
   ATP + DPCOA -> ADP + COA
   Genes: coaE

496. R460
   ATP + CYS + MOAD_COOH -> PPi + AMP + SER + MOAD_COSH
   Genes: moeB1 and iscS

497. R188
   SER -> PYR + NH3
   Genes: sdaA

498. R887
   SER -> H

499. R183
   PI + O2 + OBUT -> CO2 + PROPIONYLP

500. R390
   METTHF + OMVAL -> THF + AKP
   Genes: panB

501. R391
   NADPH + AKP -> NADP + PANT
   Genes: Rv2573

502. R392
   ATP + bALA + PANT -> PPi + AMP + PNTO
   Genes: panC

503. R393
   ATP + PNTO -> ADP + 4PPNTO
   Genes: coaA

504. R414
   SHCHC -> OSB

505. R415
   ATP + COA + OSB -> PPi + AMP + OSBCOA
   Genes: menE and menC

506. R416
   OSBCOA -> COA + DHN
   Genes: menB

507. R465
   TYR -> TS_COSH_TYR

508. R268
   HISOLP -> PI + HISOL
   Genes: hisB

509. R269
   2 NAD + HISOL -> 2 NADH + HIS
   Genes: hisD

510. R869
   HIS -> H

511. R90
   RL5P <-> X5P
   Genes: pta

512. R474
   THI -> AHMMP + HEMT

513. R108
   METTHF + FADH2 -> MTHF + FAD

514. R186b
   NAD + GLY -> NADH + GLX + NH3

515. R236
   SDAPIM -> SUCC + DAPIM
   Genes: dapE

516. R237
   DAPIM <-> MDAPIM
   Genes: dapF

517. R238
   MDAPIM -> CO2 + LYS
   Genes: lysA

518. R182
   LYS -> CO2 + CADA
   Genes: Rv2531c

519. R903
   H + CADA -> LYS

520. R878
   LYS -> H

521. R875
   LEU -> H

522. R871
   ILE -> H

523. R898
   VAL -> H

524. R145
   ORN + CAP -> PI + CITR
   Genes: argF

525. R209
   ATP + CITR + ASP -> PPi + AMP + ARGSUCC
   Genes: argG

526. R210
   ARGSUCC -> FUM + ARG
   Genes: argH

527. R143
   ARG -> CITR + NH3
   Genes: arcA

528. R146
   ORN -> CO2 + PTRSC
   Genes: Rv2531c

529. R147
   PTRSC + SAM -> SPRMD + 5MTA
   Genes: speE

530. R332
   PI + 5MTA -> MTR1P + AD
   Genes: Rv0535

531. R202
   NADH + NADPH + 2 P5C <-> NAD + NADP + 2 PRO
   Genes: proC

532. R138
   FAD + PRO -> FADH2 + P5C
   Genes: Rv1188

533. R884
   PRO -> H

534. R208
   2 ATP + CO2 + GLN -> 2 ADP + PI + GLU + CAP
   Genes: carA and carB

535. R288
   CAP + ASP -> PI + CAASP
   Genes: pyrB

536. R289
   CAASP <-> DOROA
   Genes: pyrC

537. R290
   O2 + DOROA -> H2O2 + OROA
   Genes: pyrD

538. R226
   ATP + ASP + GLN -> PPi + AMP + GLU + ASN
   Genes: asnB

539. R177
   ASN -> NH3 + ASP
   Genes: ansA

540. R176
   ASP -> CO2 + bALA
   Genes: panD

541. R227
   ATP + ASP -> ADP + ASP4P
   Genes: ask

542. R228
   NADPH + ASP4P -> PI + NADP + ASPSA
   Genes: asd

543. R229
   NADPH + ASPSA -> NADP + HSER
   Genes: thrA

544. R230
   ATP + HSER -> ADP + PHSER
   Genes: thrB

545. R231
   PHSER -> PI + THR
   Genes: thrC

546. R178
   NAD + THR -> NADH + 2A3KB
   Genes: mscR

547. R179
   2A3KB -> CO2 + AMINOACETONE

548. R180
   NADH + AMINOACETONE -> NAD + 1_AMINO_PROPAN_2_OL

549. R454
   1_AMINO_PROPAN_2_OL + ADENOSYL_COBRATE -> Adenosyl cobinamide
   Genes: cobC

550. R215
   THR -> NH3 + OBUT
   Genes: ilvA

551. R892
   THR -> H

552. R239
   SUCCOA + HSER <-> COA + OSLHSER

553. R256
   OSLHSER -> SUCC + NH3 + OBUT
   Genes: metB

554. R363
   O2 + ASP -> H2O2 + ISUCC
   Genes: nadB

555. R295
   ATP + UTP + GLN -> ADP + PI + GLU + CTP
   Genes: pyrG

556. R306
   ATP + CDP <-> ADP + CTP
   Genes: ndkA

557. RNA
   1.98 ATP + 1.13 GTP + 0.641 UTP + 0.708 CTP -> 1.25 ADP + 1.25 PI + 3.21 PPi + RNA

558. R403
   GLN + CHOR -> GLU + ADCHOR
   Genes: trpG

559. R404
   ADCHOR -> PYR + PABA
   Genes: Rv0812

560. R405
   AHHMD + PABA -> PPi + DHPT
   Genes: folP1 or folP2

561. R406
   AHHMP + PABA -> DHPT
   Genes: folP1 or folP2

562. R449
   2 ATP + 2 GLN + HYDROGENOBYRINATE -> 2 ADP + 2 PI + 2 GLU + HYDROGENOBYRINATE_A_C_DIAMIDE
   Genes: cobB

563. R450
   ATP + HYDROGENOBYRINATE_A_C_DIAMIDE + CO_II -> ADP + PI + COB_II_RINICACID_A_C_DIAMIDE

564. R451
   NADH + COB_II_RINICACID_A_C_DIAMIDE -> NAD + COB_I_RINICACID_A_C_DIAMIDE

565. R452
   ATP + COB_I_RINICACID_A_C_DIAMIDE -> PPi + ADENOSYL_COBRINICACID_A_C_DIAMIDE
   Genes: cobO

566. R453
   4 ATP + 4 GLN + ADENOSYL_COBRINICACID_A_C_DIAMIDE -> 4 ADP + 4 PI + 4 GLU + ADENOSYL_COBRATE
   Genes: cobQ1

567. R159
   SUCCOA + 0.001 COB_III -> RMMALONYLCOA
   Genes: mutA and mutB

568. R157
   SMMALONYLCOA <-> RMMALONYLCOA

569. R158
   RMMALONYLCOA + 0.001 COB_III -> SUCCOA
   Genes: mutA and mutB

570. R477
   4HPP + A6RP -> NH3 + FO
   Genes: fbiC

571. R899
   PEP -> F6P + PYR

572. R900
   PEP -> F1P + PYR

573. R8
   F1P -> DHAP + T3
   Genes: fba

574. R5
   T3 + NAD -> DGLYCERATE + NADH
   Genes: aldC or Rv0458

575. R6
   ATP + DGLYCERATE -> ADP + 3PG
   Genes: Rv2205c

576. R247
   NAD + 3PG -> NADH + PHP
   Genes: serA1

577. R901
   PEP -> MAN6P + PYR

578. R902
   PEP -> TRE6P + PYR

579. R31
   TRE6P -> PI + TRE
   Genes: otsB2

580. R102
   ICIT -> SUCC + GLX
   Genes: icl1

581. R282
   CHOR <-> PHEN
   Genes: Rv1885c or Rv0948c

582. R283
   PHEN -> CO2 + PHPYR
   Genes: pheA

583. R285
   NAD + PHEN -> NADH + CO2 + 4HPP
   Genes: tyrA

584. R412
   CHOR <-> ICHOR
   Genes: entC or mbtI

585. R485
   ICHOR -> PYR + SAL

586. R650
   CHOR -> PYR + HBA
   Genes: Rv2949c

587. R13
   MAN1P + GTP -> GDPMAN + PI
   Genes: manB

588. R15
   GDPMAN -> GDPDHDOMAN
   Genes: gca or gmdA

589. R16
   GDPDHDOMAN -> GDPDHDOGAL
   Genes: epiA

590. R17
   GDPDHDOGAL + NADPH -> GDPFUC + NADP
   Genes: epiA

591. R79
   ATP + PROPANOATE -> ADP + PROPIONYLP
   Genes: ackA

592. R81
   ATP + COA + PROPANOATE -> PPi + AMP + PROPIONYLCOA

593. R113
   PAP -> PI + AMP

594. R128
   4 H + ADP + PI <-> ATP
   Genes: atpA and atpB and atpC and atpD and atpE and atpF and atpG and atpH

595. R129
   ATP -> ADP + PI
   Genes: mgtC

596. R130
   PPi -> 2 PI
   Genes: ppa

597. R131
   PPi -> H + 2 PI
   Genes: ppa

598. R134
   2 H2O2 -> O2
   Genes: katG

599. R148
   Urea -> CO2 + NH3

600. R260
   SAH -> HCYS + ADN
   Genes: sahH

601. R294
   ATP + UDP <-> ADP + UTP
   Genes: ndkA

602. R19
   GAL1P + UTP -> PPi + UDPGAL
   Genes: Rv0619 or galT

603. R20
   UDPG <-> UDPGAL
   Genes: galE1 or galE2 or galE3

604. R711
   UDPGAL -> UDPGALF
   Genes: glf

605. R21
   UTP + G1P -> PPi + UDPG
   Genes: galU

606. R27
   UDPG + G6P -> UDP + TRE6P
   Genes: otsA

607. R296
   ATP + UTP + NH3 -> ADP + PI + CTP
   Genes: pyrG

608. R307
   ATP + CMP <-> ADP + CDP
   Genes: cmk

609. R297
   O2 + RTHIO + CDP -> OTHIO + dCDP
   Genes: nrdE and nrdF2

610. R299
   ATP + dCDP -> ADP + dCTP
   Genes: ndkA

611. R300
   dCTP -> NH3 + dUTP
   Genes: dcd

612. R301
   dUTP -> PPi + dUMP
   Genes: dut

613. R329
   ATP + dUDP <-> ADP + dUTP
   Genes: ndkA

614. R308
   dCTP -> PPi + dCMP

615. R309
   ATP + dCMP <-> ADP + dCDP
   Genes: cmk

616. R310
   NADPH + OTHIO -> NAD + RTHIO
   Genes: trxB2

617. R111
   APS + RTHIO -> AMP + OTHIO + H2SO3
   Genes: cysH

618. R298
   RTHIO + COB_II + CDP -> OTHIO + COB_III + dCDP
   Genes: nrdZ

619. R459
   NADH + COB_III <-> NAD + COB_II

620. R353
   ADP + RTHIO + COB_II -> OTHIO + COB_III + dADP
   Genes: nrdZ

621. R330
   UDP + O2 + RTHIO -> OTHIO + dUDP
   Genes: nrdE and nrdF2

622. R331
   UDP + RTHIO + COB_45_II -> OTHIO + dUDP + COB_45_III
   Genes: nrdZ

623. R352
   ADP + O2 + RTHIO -> OTHIO + dADP
   Genes: nrdE and nrdF2

624. R359
   GDP + O2 + RTHIO -> OTHIO + dGDP
   Genes: nrdE and nrdF2

625. R327
   ATP + dGMP <-> ADP + dGDP
   Genes: gmk

626. R361
   ATP + dGDP <-> ADP + dGTP
   Genes: ndkA

627. R346
   dGTP -> PPi + dGMP

628. R360
   GDP + RTHIO + COB_45_II -> OTHIO + dGDP + COB_45_III
   Genes: nrdZ

629. R323
   ATP -> PPi + cAMP
   Genes: cya

630. R325
   cAMP -> AMP

631. R324
   GTP -> PPi + cGMP
   Genes: Rv2435c

632. R326
   cGMP -> GMP

633. R341
   R1P + GN <-> PI + GSN
   Genes: deoD

634. R347
   ATP + GTP -> AMP + ppGpp
   Genes: relA

635. R348
   ppGpp -> GDP + PPi
   Genes: relA

636. R351
   ATP + AMP <-> 2 ADP
   Genes: adk

637. R358
   ATP + GDP <-> ADP + GTP
   Genes: ndkA

638. R366
   H2O + NAM <-> NH3 + NAC
   Genes: pncA

639. R371
   R1P + NAC -> PI + NACD
   Genes: deoD

640. R373
   ATP + NACD -> ADP + NACN
   Genes: pknG

641. R372
   R1P + NAM -> PI + NAMD
   Genes: deoD

642. R374
   ATP + NAMD -> ADP + NAMN

643. R375
   ATP + NAMN -> NAD + PPi
   Genes: nadD

644. R376
   NAD + NADPH <-> NADH + NADP
   Genes: pntAa and pntB and pntAb

645. R377
   ATP + NAD -> ADP + NADP
   Genes: ppnK

646. R378
   NADP -> NAD + PI

647. R379
   NAD + NADPH -> NADH + NADP
   Genes: sthA or lpdA

648. R380
   NAD -> AMP + NAMN
   Genes: nudC

649. R381
   GTP -> PPi + FOR + D6RP5P
   Genes: ribA2 or ribA1

650. R382
   D6RP5P -> NH3 + A6RP5P
   Genes: ribD or ribG

651. R383
   NADPH + A6RP5P -> NADP + A6RP5P2
   Genes: ribD or ribG

652. R384
   A6RP5P2 -> PI + A6RP

653. R386
   A6RP + DB4P -> PI + D8RL
   Genes: ribH

654. R387
   2 D8RL -> A6RP + RIBFLAV
   Genes: ribC

655. R388
   ATP + RIBFLAV -> ADP + FMN
   Genes: ribF

656. R388b
   H + FMN -> FMNH2

657. R388c
   H + NADH + O2 + FMNH2 -> NAD + E4P + DMB

658. R389
   ATP + FMN -> PPi + FAD
   Genes: ribF

659. R32
   NAD + FOR -> NADH + CO2
   Genes: fdhF

660. R398
   COA -> ACP
   Genes: acpS or pptT

661. R399
   GTP -> FOR + AHTD
   Genes: folE

662. R400
   AHTD -> 3 PI + DHP
   Genes: phoP and phoR

663. R401
   DHP -> GLAL + AHHMP
   Genes: folB

664. R402
   ATP + AHHMP -> AMP + AHHMD
   Genes: folK

665. R104
   NAD + GLAL -> NADH + GLYCOLATE

666. R105
   GLYCOLATE + O2 -> GLX + H2O2
   Genes: Rv1257c

667. R425
   CO2 -> HCO3
   Genes: canB or canA

668. R442
   O2 + PRECORIN_3A -> PRECORIN_3B
   Genes: cobG

669. R443
   SAM + PRECORIN_3B -> SAH + PRECORIN_4B
   Genes: cobIJ

670. R446
   2 H + NADPH + PRECORIN_6X -> NADP + PRECORIN_6Y
   Genes: cobK

671. R447
   2 SAM + PRECORIN_6Y -> 3 H + CO2 + 2 SAH + PRECORIN_8X
   Genes: cobL

672. R448
   PRECORIN_8X -> HYDROGENOBYRINATE
   Genes: cobH

673. R463
   MOLYBDOPTERIN + MO2 -> MOLYBDENUM
   Genes: moeA1 or moeA2

674. R464
   GTP + MOLYBDENUM -> PPi + MOLYBDOPTERIN_GDP
   Genes: mobA

675. R484b
   MYCOTHIOL_S_CONJUGATE -> 0.999 NG_INS + N_ACETYL_S_CONJUGATE
   Genes: mca

676. R486
   2 COA -> MBT_HOLO
   Genes: acpS

677. R537
   ATP + COA + Hexanoate -> PPi + AMP + HEXANOYL_COA
   Genes: fadD34 or fadD10 or fadD7 or fadD5 or fadD4 or fadD2 or Rv0275c or fadD30 or fadD8 or Rv0852 or fadD14 or fadD21 or fadD36 or fadD6 or mbtM or fadD12 or fadD25 or fadD24 or fadD1 or fadD31 or fadD15 or fadD35 or fadD9 or fadD26 or fadD28 or fadD22 or fadD29 or fadD13 or fadD17 or fadD18 or fadD19 or fadD3 or fadD32 or fadD23

678. R538
   ATP + COA + DECANOATE -> PPi + AMP + DECANOYL_COA
   Genes: fadD34 or fadD10 or fadD7 or fadD5 or fadD4 or fadD2 or Rv0275c or fadD30 or fadD8 or Rv0852 or fadD14 or fadD21 or fadD36 or fadD6 or mbtM or fadD12 or fadD25 or fadD24 or fadD1 or fadD31 or fadD15 or fadD35 or fadD9 or fadD26 or fadD28 or fadD22 or fadD29 or fadD13 or fadD17 or fadD18 or fadD19 or fadD3 or fadD32 or fadD23

679. R539
   ATP + COA + DODECANOATE -> PPi + AMP + DODECANOYL_COA
   Genes: fadD34 or fadD10 or fadD7 or fadD5 or fadD4 or fadD2 or Rv0275c or fadD30 or fadD8 or Rv0852 or fadD14 or fadD21 or fadD36 or fadD6 or mbtM or fadD12 or fadD25 or fadD24 or fadD1 or fadD31 or fadD15 or fadD35 or fadD9 or fadD26 or fadD28 or fadD22 or fadD29 or fadD13 or fadD17 or fadD18 or fadD19 or fadD3 or fadD32 or fadD23

680. R540
   ATP + COA + TETRADECANOATE -> PPi + AMP + TETRADECANOYL_COA
   Genes: fadD34 or fadD10 or fadD7 or fadD5 or fadD4 or fadD2 or Rv0275c or fadD30 or fadD8 or Rv0852 or fadD14 or fadD21 or fadD36 or fadD6 or mbtM or fadD12 or fadD25 or fadD24 or fadD1 or fadD31 or fadD15 or fadD35 or fadD9 or fadD26 or fadD28 or fadD22 or fadD29 or fadD13 or fadD17 or fadD18 or fadD19 or fadD3 or fadD32 or fadD23

681. R542
   ATP + COA + 9_HEXADECENOATE -> PPi + AMP + 9_HEXADECENOYL_COA
   Genes: fadD34 or fadD10 or fadD7 or fadD5 or fadD4 or fadD2 or Rv0275c or fadD30 or fadD8 or Rv0852 or fadD14 or fadD21 or fadD36 or fadD6 or mbtM or fadD12 or fadD25 or fadD24 or fadD1 or fadD31 or fadD15 or fadD35 or fadD9 or fadD26 or fadD28 or fadD22 or fadD29 or fadD13 or fadD17 or fadD18 or fadD19 or fadD3 or fadD32 or fadD23

682. R546
   ATP + COA + Docosanoate -> PPi + AMP + DOCOSANOYL_COA
   Genes: fadD34 or fadD10 or fadD7 or fadD5 or fadD4 or fadD2 or Rv0275c or fadD30 or fadD8 or Rv0852 or fadD14 or fadD21 or fadD36 or fadD6 or mbtM or fadD12 or fadD25 or fadD24 or fadD1 or fadD31 or fadD15 or fadD35 or fadD9 or fadD26 or fadD28 or fadD22 or fadD29 or fadD13 or fadD17 or fadD18 or fadD19 or fadD3 or fadD32 or fadD23

683. R550
   ATP + COA + HEPTADECANOATE -> PPi + AMP + HEPTADECANOYL_COA
   Genes: fadD34 or fadD10 or fadD7 or fadD5 or fadD4 or fadD2 or Rv0275c or fadD30 or fadD8 or Rv0852 or fadD14 or fadD21 or fadD36 or fadD6 or mbtM or fadD12 or fadD25 or fadD24 or fadD1 or fadD31 or fadD15 or fadD35 or fadD9 or fadD26 or fadD28 or fadD22 or fadD29 or fadD13 or fadD17 or fadD18 or fadD19 or fadD3 or fadD32 or fadD23

684. R571b
   1.16 TAGcat <-> TAGbio

685. R572
   TAGcat -> 0.2 HEXADECANOATE + 0.1 OCTADECANOATE + 0.1 9_OCTADECENOATE + 0.1 EICOSANOATE + 0.1 tetracosanoate + 0.1 HEXACOSANOATE + 0.1 PENTADECANOATE + 0.1 NONADECANOATE + DAG
   Genes: lipY

686. R590
   PHOSPHATIDYLCHOLINE -> DAG
   Genes: lipW or lipC or lipG or lipU or Rv1104 or Rv1105 or nlhH or lipI or lipO or lipL or Rv1755c or lipJ or lipD or lipT or lipM or plcC or plcB or plcA or mbtJ or lipP or lipQ or lipN or lipR or mesT or lipV or lipF or lipE

687. R643
   COA -> MAS

688. R653
   SAM + PTT -> SAH + PTC
   Genes: Rv2952

689. R658
   SAM + PPTT -> SAH + PPTC
   Genes: Rv2952

690. TDM
   0.522 TREHALOSEMONOMYCOLATE_40_CY_41 -> 0.522 TRE + TREHALOSEDIMYCOLATE
   Genes: fbpA and fbpB and fbpC

691. TMM
   0.48 ATP + 0.48 TREHALOSEMONOMYCOLATE_40_CY_41 -> 0.48 ADP + 0.48 PI + TREHALOSEMONOMYCOLATE
   Genes: Rv1273c and Rv1272c or irtA and irtB or Rv0194 or bacA or Rv1747 or Rv1687c and Rv1686c

692. R801
   H <-> NO3
   Genes: narK2

693. R820
   ATP -> ADP + ALA

694. R821
   ATP -> ADP + PI + ARG

695. R822
   ATP -> ADP + PI + ASN

696. R823
   ATP -> ADP + PI + ASP
   Genes: ansP1

697. R824
   ATP -> ADP + PI + SUC

698. R25
   SUC -> GLC + FRU
   Genes: aglA

699. R9
   FRU <-> GLC

700. R33
   ATP + GLC -> ADP + G6P
   Genes: Rv0650

701. R37
   G6P <-> bDG6P
   Genes: pgi

702. R22
   bDG6P <-> IP
   Genes: ino1 or pgsA1 and pgsA2

703. R23
   IP -> PI + MI
   Genes: suhB

704. R29
   bDG1P <-> bDG6P
   Genes: Rv3400

705. R38
   G6P <-> G1P
   Genes: pgmA

706. R87
   NADP + G6P + 0.001 F420 -> NADPH + D6PGL
   Genes: zwf2 or zwf1

707. R88
   D6PGL -> D6PGC
   Genes: devB

708. R89
   NADP + D6PGC -> NADPH + CO2 + RL5P
   Genes: gnd2 or gnd1

709. R385
   RL5P -> FOR + DB4P
   Genes: ribA1

710. R35
   GLC + 40_n_41_POLYP -> G6P + 40_n_1_41_POLYP
   Genes: ppgK

711. R132
   ATP + 40_n_1_41_POLYP <-> ADP + 40_n_41_POLYP
   Genes: ppk1

712. R36
   bDGLC + 40_n_41_POLYP -> bDG6P + 40_n_1_41_POLYP
   Genes: ppgK

713. GLUCAN
   5.5 GLC -> GLUCAN

714. R10
   FRU <-> MAN

715. R825
   ATP -> ADP + PI + CELB

716. R26
   H2O + CELB -> 2 bDGLC
   Genes: bglS

717. R34
   ATP + bDGLC -> ADP + bDG6P
   Genes: Rv0650

718. R826
   ATP -> ADP + PI + CYS
   Genes: ugpE

719. R827
   ATP -> ADP + PI + DAPIM

720. R828
   ATP -> ADP + PI + DGLU

721. R829
   ATP -> ADP + PI + GLN
   Genes: glnH and Rv2565

722. R830
   ATP -> ADP + PI + GLU

723. R831
   ATP -> ADP + PI + HIS
   Genes: glnH

724. R832
   ATP -> ADP + PI + ILE

725. R833
   ATP -> ADP + PI + LEU

726. R834
   ATP -> ADP + PI + LYS

727. R835
   ATP -> ADP + PI + MET

728. R836
   ATP -> ADP + PI + MLT

729. R24
   MLT -> 2 GLC
   Genes: aglA

730. R28
   PI + MLT -> bDGLC + bDG1P
   Genes: Rv3401

731. R837
   ATP + ORNxt -> ADP + PI + ORN

732. R838
   ATP -> ADP + 2 PI
   Genes: pstS1 and pstA2 and pstC1 and pstB or pstS2 and pstA1 and pstC2 and pstB or pstS3 and pstA1 and pstS3 and pstB

733. R839
   ATP -> ADP + PI + PRO Closed in the default model.

734. R840
   ATP -> ADP + RIB + PI

735. R7
   ATP + RIB -> ADP + R5P
   Genes: rbsK

736. R98
   ATP + RIB -> ADP + DR5P
   Genes: rbsK

737. R99
   DR5P -> G3P + ACAL
   Genes: deoC

738. R68
   NAD + ACAL -> NADH + AC
   Genes: Rv0458

739. R73
   NADH + ACAL <-> NAD + ETH
   Genes: adhA or adh or adhE1 or adhB

740. R74
   NADPH + ACAL <-> NADP + ETH
   Genes: adhC

741. R841
   ATP -> ADP + PI + SLF
   Genes: cysA1 and cysW and cysT and subI

742. R109
   ATP + SLF -> PPi + APS
   Genes: cysD

743. R110
   ATP + APS -> ADP + PAPS
   Genes: Rv1286

744. R842
   ATP -> ADP + PI + THR

745. R843
   ATP -> ADP + PI + VAL

746. R844
   H -> AC

747. R845
   H -> AD

748. R846
   H -> ADN

749. R847
   H -> AKG

750. R848
   H -> ASP

751. R849
   2 H -> ASP

752. R850
   3 H -> ASP

753. R851
   3 H -> CIT

754. R852
   H -> DA

755. R853
   H -> DALA

756. R854
   H -> DC

757. R855
   H -> DIN

758. R856
   H -> DT

759. R857
   H -> DU

760. R858
   H -> ETH

761. R859
   2 H -> FUM

762. R860
   3 H -> FUM

763. R861
   H -> GABA

764. R862
   H -> GLAC

765. R18
   ATP + GLAC -> ADP + GAL1P
   Genes: galK

766. R863
   H -> GLC

767. R864
   H -> GLU

768. R865
   H -> GLUC

769. R866
   H -> GLY

770. R867
   H -> GSN

771. R868
   H -> HIS

772. R870
   H -> ILE

773. R872
   H -> INS

774. R873
   H -> LAC

775. R874
   H -> LEU

776. R876
   H -> LLAC

777. R475
   GTP + LLAC -> GDP + 2_PHOSPHO_L_LACTATE

778. R476
   GTP + 2_PHOSPHO_L_LACTATE -> PPi + LPPG

779. R877
   H -> LYS

780. R879
   2 H -> MAL

781. R880
   3 H -> MAL

782. R881
   H -> PHE

783. R882
   H -> PI
   Genes: pitB

784. R883
   H -> PRO

785. R885
   H -> PYR

786. R886
   H -> SER

787. R888
   2 H -> SUCC

788. R889
   3 H -> SUCC

789. R891
   H -> THR

790. R893
   H -> TRP

791. R894
   H -> TYR

792. R895
   H -> URA

793. R896
   H -> URI

794. R897
   H -> VAL

795. R906
   PI -> GL3P
   Genes: ugpC and ugpB and ugpE and ugpA Closed in the default model.

796. R924
   -> CIT + FE3

797. R932
   CHOLESTEROLxt -> Cholesterol
   Genes: mce4F and lprN and mce4D and mce4C and mce4B and mce4A and yrbE4B and yrbE4A and mkl

798. R933
   Cholesterol -> 4ADSD
   Genes: Rv1106c

799. R934
   4ADSD -> ADD
   Genes: kstD

800. R935
   ADD -> 9OHADD
   Genes: kshA and kshB and Rv3572

801. R936
   9OHADD -> 3HSA

802. R937
   3HSA -> 34DHSA
   Genes: hsaA and hsaB

803. R938
   34DHSA -> 49DHSA
   Genes: hsaC

804. R939
   49DHSA -> DOHNAA
   Genes: hsaD

805. R940
   3 COA + DOHNAA -> ACCOA + 2 PROPIONYLCOA + 4ANDROSTENEDIONE
   Genes: Rv3502c and Rv3538 and fadE26 and fadE27 and fadD17 and fadD19 and echA19 and ltp4 and ltp3

806. R941
   3 COA + 4ANDROSTENEDIONE -> PYR + 3 PROPIONYLCOA
   Genes: hsaD and hsaF and hsaG and hsaE

807. R342
   R1P + XAN <-> PI + XTSINE
   Genes: deoD

808. R343
   XTSINE -> RIB + XAN